AGORA2 Bdellovibrio bacteriovorus SSB218315: Galactose metabolism
Organism: Bdellovibrio bacteriovorus SSB218315
5 reactions and 2 genes.

reaction | equation | compartment | EC | gene rule | PMID
b-galactosidase | Water + Lactose -> D-Galactose + D-glucose | cytosol | 3.2.1.23 | - | -
Galactokinase | ATP + D-Galactose -> ADP + D-galactopyranose 1-phosphate + proton | cytosol | 2.7.1.6 | - | -
UDPglucose-Hexose-1-Phosphate Uridylyltransferase | D-galactopyranose 1-phosphate + UDPglucose <-> D-Glucose 1-phosphate + UDP-D-galactose(2-) | cytosol | 2.7.7.12 | - | -
UTP-Glucose-1-Phosphate Uridylyltransferase | D-Glucose 1-phosphate + proton + UTP <-> Diphosphate + UDPglucose | cytosol | 2.7.7.9 | B9G79_RS00795 | -
UDPglucose 4-Epimerase | UDPglucose <-> UDP-D-galactose(2-) | cytosol | 5.1.3.2 | B9G79_RS10505 | -

Genes: B9G79_RS00795, B9G79_RS10505